One subsystem of 698954.3 (emmamglass/Gardnerella_Pangenome), a genome-scale metabolic model of Gardnerella vaginalis 6420B: 36 reactions and 6 genes.
The model file names no subsystems; reactions are grouped by the subsystem or pathway that their identifiers have in BiGG, VMH, KEGG or MetaCyc, so a group may be only a fragment of its pathway.
The model names genes by KEGG entries, such as sgy:Sgly_3035. These are probably homologs, not this organism's own genes.

- Butyryl-ACP + NAD <-> But-2-enoyl-[acyl-carrier protein] + NADH + 2 H+ in the cytosol. 2enoyl-acp reductase (c4:0) (EC 1.3.1.9, 2.3.1.86), encoded by sgy:Sgly_3035 or gva:HMPREF0424_1197.
- (R)-3-Hydroxybutanoyl-[acyl-carrier protein] <-> H2O + But-2-enoyl-[acyl-carrier protein] in the cytosol. Crotonoyl-[Acyl-Carrier-Protein] Hydratase (EC 4.2.1.58), encoded by gva:HMPREF0424_1197.
- Myristoyl-ACP + NAD <-> (2E)-Tetradecenoyl-[acp] + NADH + 2 H+ in the cytosol. C-acyltransferase(decarboxylating, oxoacyl- and enoyl-reducing) (EC 1.3.1.9, 2.3.1.86), encoded by sgy:Sgly_3035 or gva:HMPREF0424_1197.
- HMA <-> H2O + (2E)-Tetradecenoyl-[acp] in the cytosol. Fatty-Acid Synthase (EC 2.3.1.85, 2.3.1.86, 4.2.1.59), encoded by gva:HMPREF0424_1197.
- Dodecanoyl-ACP + NAD <-> (2E)-Dodecenoyl-[acp] + NADH + 2 H+ in the cytosol. Trans Dodec-2-Enoyl-[Acp] Reductase (EC 1.3.1.9, 2.3.1.86), encoded by sgy:Sgly_3035 or gva:HMPREF0424_1197.
- D-3-Hydroxydodecanoyl-[acp] <-> H2O + (2E)-Dodecenoyl-[acp] in the cytosol. Fatty-Acid Synthase (EC 2.3.1.85, 2.3.1.86, 4.2.1.58), encoded by gva:HMPREF0424_1197.
- Stearoyl-[acyl-carrier protein] + NAD <-> (2E)-Octadecenoyl-[acp] + NADH + H+ in the cytosol. Trans-Octadec-2-Enoyl-[Acyl-Carrier-Protein] Reductase (EC 1.3.1.-, 1.3.1.9), encoded by sgy:Sgly_3035 or gva:HMPREF0424_1197.
- 3-Hydroxystearoyl-[acp] <-> H2O + (2E)-Octadecenoyl-[acp] in the cytosol. 3-Hydroxyacyl-Thioester Dehydratase (EC 4.2.1.-), encoded by gva:HMPREF0424_1197.
- hexadecanoyl-acp + NAD <-> (2E)-Hexadecenoyl-[acp] + NADH + H+ in the cytosol. 2enoyl-acp reductase (c16:0) (EC 1.3.1.9, 2.3.1.86), encoded by sgy:Sgly_3035 or gva:HMPREF0424_1197.
- 2 H+ + R-3-hydroxypalmitoyl-acyl-carrierprotein- <-> H2O + (2E)-Hexadecenoyl-[acp] in the cytosol. Fatty-Acid Synthase (EC 2.3.1.85, 2.3.1.86, 4.2.1.61), encoded by gva:HMPREF0424_1197.
- Octanoyl-ACP + NAD <-> (2E)-Octenoyl-[acp] + NADH + H+ in the cytosol. Trans Oct-2-Enoyl-[Acp] Reductase (EC 1.3.1.9, 2.3.1.86), encoded by sgy:Sgly_3035 or gva:HMPREF0424_1197.
- (R)-3-Hydroxyoctanoyl-[acyl-carrier protein] <-> H2O + (2E)-Octenoyl-[acp] in the cytosol. Fatty-Acid Synthase (EC 2.3.1.85, 2.3.1.86, 4.2.1.58), encoded by gva:HMPREF0424_1197.
- Decanoyl-ACP + NAD <-> (2E)-Decenoyl-[acp] + NADH + 2 H+ in the cytosol. 2enoyl-acp reductase (c10:0) (EC 1.3.1.9, 2.3.1.86), encoded by sgy:Sgly_3035 or gva:HMPREF0424_1197.
- (R)-3-Hydroxydecanoyl-[acyl-carrier protein] <-> H2O + H+ + (2E)-Decenoyl-[acp] in the cytosol. Fatty-Acid Synthase (EC 2.3.1.85, 2.3.1.86, 4.2.1.58), encoded by gva:HMPREF0424_1197.
- Hexanoyl-ACP + NAD <-> (2E)-Hexenoyl-[acp] + NADH + H+ in the cytosol. Trans Hex-2-Enoyl-[Acp]-Reductase (EC 1.3.1.9, 2.3.1.86), encoded by sgy:Sgly_3035 or gva:HMPREF0424_1197.
- D-3-Hydroxyhexanoyl-[acp] <-> H2O + (2E)-Hexenoyl-[acp] in the cytosol. Fatty-Acid Synthase (EC 2.3.1.85, 2.3.1.86, 4.2.1.58), encoded by gva:HMPREF0424_1197.
- Palmitate + ATP + CoA -> Palmitoyl-CoA + PPi + AMP + H+ in the cytosol. Acyl-Coenzyme A Ligase (EC 6.2.1.3), encoded by gva:HMPREF0424_0812 or gva:HMPREF0424_0949 or gva:HMPREF0424_0860.
- ATP + Acetyl-CoA + H2CO3 -> Malonyl-CoA + ADP + Phosphate + H+ in the cytosol. ACCOACr (EC 6.4.1.2), encoded by gva:HMPREF0424_1199.
- H+ + Malonyl-CoA + ACP <-> CoA + Malonyl-acyl-carrierprotein- in the cytosol. FabD (EC 2.3.1.39, 2.3.1.85, 2.3.1.86), encoded by gva:HMPREF0424_1197.
- Malonyl-acyl-carrierprotein- + Myristoyl-ACP <-> 3-oxohexadecanoyl-acp + CO2 + ACP in the cytosol. 3-oxoacyl-[acyl-carrier-protein] synthase (EC 2.3.1.179, 2.3.1.180, 2.3.1.41), encoded by gva:HMPREF0424_1197.
- R-3-hydroxypalmitoyl-acyl-carrierprotein- + NADP + 2 H+ <-> NADPH + 3-oxohexadecanoyl-acp in the cytosol. (3R)-3-Hydroxypalmitoyl-[acyl-carrier-protein]:NADP+ oxidoreductase (EC 1.1.1.100, 2.3.1.85, 2.3.1.86), encoded by gva:HMPREF0424_1197.
- Acetyl-ACP + Malonyl-acyl-carrierprotein- <-> Acetoacetyl-ACP + CO2 + ACP in the cytosol. Acetoacetyl-[Acyl-Carrier Protein] Synthase (EC 2.3.1.179, 2.3.1.180, 2.3.1.41), encoded by gva:HMPREF0424_1197.
- (R)-3-Hydroxybutanoyl-[acyl-carrier protein] + NADP <-> NADPH + Acetoacetyl-ACP in the cytosol. (3R)-3-Hydroxybutanoyl-[acyl-carrier protein]:NADP+ oxidoreductase (EC 1.1.1.100, 2.3.1.85, 2.3.1.86), encoded by gva:HMPREF0424_1197.
- H+ + hexadecanoyl-acp + Malonyl-acyl-carrierprotein- <-> 3-Oxostearoyl-[acp] + CO2 + ACP in the cytosol. 3-Oxoacyl-[Acyl-Carrier-Protein] Synthase Homolog (EC 2.3.1.-, 2.3.1.179, 2.3.1.41), encoded by gva:HMPREF0424_1197.
- Dodecanoyl-ACP + Malonyl-acyl-carrierprotein- <-> CO2 + 3-oxotetradecanoyl-acp + ACP in the cytosol. Beta-Ketoacyl-Acp Synthetase (EC 2.3.1.179, 2.3.1.180, 2.3.1.41), encoded by gva:HMPREF0424_1197.
- HMA + NADP <-> 3-oxotetradecanoyl-acp + NADPH in the cytosol. 3-Oxo-Meristoyl-[Acyl-Carrier Protein] Reductase (EC 1.1.1.100, 2.3.1.85, 2.3.1.86), encoded by gva:HMPREF0424_1197.
- Decanoyl-ACP + Malonyl-acyl-carrierprotein- <-> CO2 + 3-oxododecanoyl-acp + ACP in the cytosol. 3-oxo-dodecanoyl-[acyl-carrier protein] synthase (EC 2.3.1.179, 2.3.1.180, 2.3.1.41), encoded by gva:HMPREF0424_1197.
- D-3-Hydroxydodecanoyl-[acp] + NADP <-> 3-oxododecanoyl-acp + NADPH in the cytosol. 3-Oxo-Dodecanoyl-[Acyl-Carrier Protein] Reductase (EC 1.1.1.100, 2.3.1.85, 2.3.1.86), encoded by gva:HMPREF0424_1197.
- Octanoyl-ACP + Malonyl-acyl-carrierprotein- <-> 3-oxodecanoyl-acp + CO2 + ACP in the cytosol. 3-oxo-decanoyl-[acyl-carrier protein] synthase (EC 2.3.1.179, 2.3.1.180, 2.3.1.41), encoded by gva:HMPREF0424_1197.
- (R)-3-Hydroxydecanoyl-[acyl-carrier protein] + NADP <-> NADPH + H+ + 3-oxodecanoyl-acp in the cytosol. (3R)-3-Hydroxydecanoyl-[acyl-carrier-protein]:NADP+ oxidoreductase (EC 1.1.1.100, 2.3.1.85, 2.3.1.86), encoded by gva:HMPREF0424_1197.
- Acetyl-CoA + ACP <-> CoA + Acetyl-ACP in the cytosol. 3-oxoacyl-[acyl-carrier-protein] synthase III, beta-ketoacyl-ACP synthase III / 3-ketoacyl-acyl carrier protein synthase III (KAS III) (EC 2.3.1.179, 2.3.1.180, 2.3.1.38), encoded by gva:HMPREF0424_1197.
- Butyryl-ACP + Malonyl-acyl-carrierprotein- <-> 3-Oxohexanoyl-[acp] + CO2 + ACP in the cytosol. 3-oxo-hexanoyl-[acyl-carrier protein] synthase (EC 2.3.1.179, 2.3.1.180, 2.3.1.41), encoded by gva:HMPREF0424_1197.
- NADP + D-3-Hydroxyhexanoyl-[acp] <-> NADPH + 3-Oxohexanoyl-[acp] in the cytosol. 3-Hydroxyhexanoyl-[Acyl-Carrier Protein] Reductase (EC 1.1.1.100, 2.3.1.85, 2.3.1.86), encoded by gva:HMPREF0424_1197.
- H+ + Hexanoyl-ACP + Malonyl-acyl-carrierprotein- <-> CO2 + 3-oxooctanoyl-acp + ACP in the cytosol. 3-oxo-octanoyl-[acyl-carrier protein] synthase (EC 2.3.1.179, 2.3.1.180, 2.3.1.41), encoded by gva:HMPREF0424_1197.
- (R)-3-Hydroxyoctanoyl-[acyl-carrier protein] + NADP <-> 3-oxooctanoyl-acp + NADPH + H+ in the cytosol. (3R)-3-Hydroxyoctanoyl-[acyl-carrier-protein]:NADP+ oxidoreductase (EC 1.1.1.100, 2.3.1.85, 2.3.1.86), encoded by gva:HMPREF0424_1197.
- NADPH + H+ + 3-Oxostearoyl-[acp] <-> NADP + 3-Hydroxystearoyl-[acp] in the cytosol. 3-oxoacyl-[acyl-carrier-protein] reductase (EC 1.1.1.100), encoded by gva:HMPREF0424_1197.

Subsystem: Fatty acid biosynthesis